Purine catabolism in Enterococcus casseliflavus EC30
Subsystem of AGORA2 Enterococcus casseliflavus EC30, a genome-scale metabolic model of Enterococcus casseliflavus EC30, version 2.01. It holds 11 reactions and 10 genes.

reaction | equation | compartment | EC | gene rule | PMID
5AIZCDC: 5aizc decarboxylase | 5-amino-1-(5-phospho-D-ribosyl)imidazole-4-carboxylate + H+ -> 5-amino-1-(5-phospho-D-ribosyl)imidazole + CO2 | cytosol | 4.1.1.21 | (EGAG_RS14110 and EGAG_RS14105) or EGAG_RS14110 or EGAG_RS14105 | -
ADA: Adenosine Deaminase | Adenosine + H2O + H+ -> Inosine + Ammonium | cytosol | 3.5.4.4 | EGAG_RS11015 | -
PUNP5: Purine-Nucleoside Phosphorylase (Inosine) | Inosine + phosphate <-> Hypoxanthine + alpha-D-Ribose 1-phosphate | cytosol | 2.4.2.1, 2.4.2.15 | EGAG_RS06850 or EGAG_RS06855 | -
PUNP6: Purine-Nucleoside Phosphorylase (Deoxyinosine) | Deoxyinosine + phosphate <-> 2-Deoxy-D-ribose 1-phosphate + Hypoxanthine | cytosol | 2.4.2.1, 2.4.2.4 | EGAG_RS06855 or EGAG_RS06850 | -
PUNP2: Purine-Nucleoside Phosphorylase (Deoxyadenosine) | 2-deoxyadenosine + phosphate <-> 2-Deoxy-D-ribose 1-phosphate + Adenine | cytosol | 2.4.2.1 | EGAG_RS06850 or EGAG_RS06855 | -
PUNP4: Purine-Nucleoside Phosphorylase (Deoxyguanosine) | Deoxyguanosine + phosphate <-> 2-Deoxy-D-ribose 1-phosphate + Guanine | cytosol | 2.4.2.1, 2.4.2.4 | EGAG_RS06850 or EGAG_RS06855 | -
GUAD: Guanine Deaminase | Guanine + H2O + H+ -> Ammonium + Xanthine | cytosol | 3.5.4.3 | EGAG_RS10720 | -
XPPT: xanthine phosphoribosyltransferase | 5-Phospho-alpha-D-ribose 1-diphosphate + Xanthine -> Diphosphate + Xanthosine 5-phosphate | cytosol | 2.4.2.22, 2.4.2.8 | EGAG_RS15665 or EGAG_RS14095 | -
PUNP3: Purine-Nucleoside Phosphorylase (Guanosine) | Guanosine + phosphate <-> Guanine + alpha-D-Ribose 1-phosphate | cytosol | 2.4.2.1, 2.4.2.15 | EGAG_RS06855 or EGAG_RS06850 | -
URDGLYCD: ureidoglycolate dehydrogenase | NAD+ + (-)-Ureidoglycolate -> H+ + NADH + Oxalureate | cytosol | 1.1.1.154 | EGAG_RS01190 or EGAG_RS01285 | -
URDGLYCR: (S)-urdglyc[c]:nad[c]P+ oxidoreductase | NADP+ + (-)-Ureidoglycolate <-> H+ + NADPH + Oxalureate | cytosol | 1.1.1.154 | EGAG_RS01190 or EGAG_RS01285 | -

Genes: EGAG_RS14110, EGAG_RS14105, EGAG_RS11015, EGAG_RS10720, EGAG_RS06850, EGAG_RS06855, EGAG_RS01190, EGAG_RS01285, EGAG_RS15665, EGAG_RS14095